One subsystem of MegaModel for ASV00903 from 7 GCFs (ModelSEED/ProjectNotebooks), a genome-scale metabolic model of an organism or community that the file does not name: 11 reactions and 11 genes.
The model file names no subsystems; reactions are grouped by the subsystem or pathway that their identifiers have in BiGG, VMH, KEGG or MetaCyc, so a group may be only a fragment of its pathway.

1. cytochrome oxidase bd (ubiquinol-8: 2 protons), EC 1.10.3.14
   0.5 O2 [cytosol] + Ubiquinol-8 [cytosol] + 2 proton [cytosol] => Ubiquinone-8 [cytosol] + Water [cytosol] + 2 proton [extracellular space]
   Genes: (LCK_RS02485 and LCK_RS02480) or unknown genes and LCK_RS02490 and unknown genes and LCK_RS02495)
   MetaNetX MNXR55178

2. Glucose dehydrogenase (ubiquinone-8 as acceptor)
   D-glucose [extracellular space] + Water [extracellular space] + Ubiquinone-8 [cytosol] => D-gluconate [extracellular space] + proton [extracellular space] + Ubiquinol-8 [cytosol]
   MetaNetX MNXR94190

3. hydrogenase (ubiquinone-8: 2 protons), EC 1.12.99.6
   Hydrogen [cytosol] + 2 proton [cytosol] + Ubiquinone-8 [cytosol] => 2 proton [extracellular space] + Ubiquinol-8 [cytosol]
   Genes: unknown genes and LCK_RS02480 and unknown genes
   MetaNetX MNXR69266

4. D-lactate dehydrogenase, EC 1.1.2.4
   D-lactate + Ubiquinone-8 => Pyruvate + Ubiquinol-8  (cytosol)
   Genes: LCK_RS02040 or LCK_RS01140 or LCK_RS00140 or LCK_RS04755
   MetaNetX MNXR69308

5. L-Lactate dehydrogenase (ubiquinone), EC 1.1.2.3
   L-lactate + Ubiquinone-8 => Pyruvate + Ubiquinol-8  (cytosol)
   Genes: LCK_RS08570
   MetaNetX MNXR55668

6. L-Lactate dehydrogenase (menaquinone), EC 1.1.2.3
   L-lactate + Menaquinone 8 => Menaquinol 8 + Pyruvate  (cytosol)
   Genes: LCK_RS08570
   MetaNetX MNXR69304

7. NADH dehydrogenase (menaquinone-8 & 0 protons), EC 1.6.5.3
   proton + Menaquinone 8 + Nicotinamide adenine dinucleotide - reduced => Menaquinol 8 + Nicotinamide adenine dinucleotide  (cytosol)
   Genes: LCK_RS01705
   MetaNetX MNXR83428

8. NADH dehydrogenase (ubiquinone-8 ), EC 1.6.5.3
   proton + Nicotinamide adenine dinucleotide - reduced + Ubiquinone-8 => Nicotinamide adenine dinucleotide + Ubiquinol-8  (cytosol)
   Genes: LCK_RS01705
   MetaNetX MNXR83430

9. NADH dehydrogenase (demethylmenaquinone-8 & 0 protons), EC 1.6.5.3
   2-Demethylmenaquinone 8 + proton + Nicotinamide adenine dinucleotide - reduced => 2-Demethylmenaquinol 8 + Nicotinamide adenine dinucleotide  (cytosol)
   Genes: LCK_RS01705
   MetaNetX MNXR26765

10. fumarate reductase, EC 1.3.99.1
   Fumarate + Ubiquinol-8 => Ubiquinone-8 + Succinate  (cytosol)

11. succinate dehydrogenase (irreversible), EC 1.3.5.2
   Ubiquinone-8 + Succinate => Fumarate + Ubiquinol-8  (cytosol)
   Genes: unknown genes and LCK_RS08515 and unknown gene
   MetaNetX MNXR69008

Subsystem: Oxidative Phosphorylation